Lactobacillus helveticus DPC 4571 (Tjmoutinho/Lactobacillus): Exchange and demand reactions
Organism: Lactobacillus helveticus DPC 4571
92 reactions.

Boundary reactions, extracellular, both ways: L-methionine R-oxide; Pb; Glycine; H+; L-alanylglycine; ala-L-Thr-L; ala-L-glu-L; Salicin; Cd2+; GLUM; D-Fructose; Glycerol-3-phosphate; H2O; Cu2+; D-Mannitol; Cys-Gly; NH3; Maltose; Glycerol; Gly-Met; Phosphate; L-Methionine; Zn2+; ala-L-asp-L; Sucrose; Dulcose; Gly-Phe; D-Serine; L-Serine; D-Methionine; N-Acetyl-D-glucosamine; Gly-Cys; Ursin; XAN; Gly-Gln; Allantoin; Riboflavin; Amylotriose; Sorbitol; D-Alanine; Cytosine; Mg; D-Mannose; Thiamin; Gly-Tyr; fe3; Na+; Co2+; L-Methionine S-oxide; Hg2+; Ala-Leu; gly-asp-L; D-Glucose; TRHL; HYXN; gly-pro-L; Maltohexaose; Gly-Leu; BIOT; O2; gly-glu-L; Ala-Gln; Uracil; L-Glutamine; met-L-ala-L; gly-asn-L; K+; Ala-His; CELB; CO2; L-Lysine; L-Tryptophan; Folate; ocdca; Mn2+; Putrescine; Spermidine; Heme; L-Valine; Ca2+; Menaquinone 7; Adenosine; L-Arginine; Guanosine; NADP; Sulfate; Cl-; CoA; meso-2,6-Diaminopimelate; Cobinamide; L-Isoleucine.
Boundary reactions, cytosol, both ways: Biomass.